GCA_014131695.1 (dienerlab/2026_strain_course): S-methyl-5'-thioadenosine degradation I
Organism: an organism or community that the file does not name
4 reactions and 1 gene.

1. S-Adenosyl-L-homocysteine homocysteinylribohydrolase, EC 3.2.2.9
   H2O + S-Adenosyl-homocysteine <=> Adenine + S-Ribosylhomocysteine  (cytosol)
   Genes: CP036346_1_1546
   KEGG R00194; MetaNetX MNXR95625

2. Methylthioadenosine methylthioribohydrolase, EC 3.2.2.9
   H2O + 5-Methylthioadenosine <=> Adenine + 5-Methylthio-D-ribose  (cytosol)
   Genes: CP036346_1_1546
   KEGG R01401; MetaNetX MNXR101744

3. 5'-deoxyadenosine nuclosidase, EC 3.2.2.9
   H2O + 5'-Deoxyadenosine <=> Adenine + 5'-deoxyribose  (cytosol)
   Genes: CP036346_1_1546
   MetaNetX MNXR95069

4. 5'-deoxyadenosine nuclosidase, EC 3.2.2.9
   H2O + 5'-Deoxyadenosine <=> Adenine + 5-Deoxy-D-ribose  (cytosol)
   Genes: CP036346_1_1546
   MetaNetX MNXR95069